Heme synthesis in Escherichia coli KTE63
Subsystem of AGORA2 Escherichia coli KTE63, a genome-scale metabolic model of Escherichia coli KTE63, version 2.01. It holds 9 reactions and 11 genes.

reaction | equation | compartment | EC | gene rule | PMID
Ferrochelatase, Cytosol | Fe2+ + Protoporphyrin -> 2 proton + Protoheme | cytosol | - | A1SY_RS17330 | -
Heme O synthase | Farnesyl diphosphate + Water + Protoheme -> Heme O + Diphosphate | cytosol | 2.5.1.- | A1SY_RS17560 | -
glutamate-1-semialdehyde aminotransferase | L-Glutamate 1-semialdehyde <-> 5-Amino-4-oxopentanoate | cytosol | 5.4.3.8 | A1SY_RS18985 | -
Porphobilinogen Synthase | 2 5-Amino-4-oxopentanoate -> 2 Water + proton + Porphobilinogen | cytosol | 4.2.1.24 | A1SY_RS17825 | -
Hydroxymethylbilane Synthase | Water + 4 Porphobilinogen -> Hydroxymethylbilane + 4 Ammonium | cytosol | 2.5.1.61, 4.3.1.8 | A1SY_RS00385 | -
Uroporphyrinogen-Iii Synthase | Hydroxymethylbilane -> Water + Uroporphyrinogen III | cytosol | 4.2.1.75 | (WP_000026030.1 or A1SY_RS00390) or (WP_001588996.1 or A1SY_RS17920) | -
Uroporphyrinogen Decarboxylase (Uroporphyrinogen Iii) | 4 proton + Uroporphyrinogen III -> 4 Carbon dioxide + Coproporphyrinogen III | cytosol | 4.1.1.37 | A1SY_RS22335 | -
Coproporphyrinogen Oxidase (O2 Required) | Coproporphyrinogen III + 2 proton + O2 -> 2 Carbon dioxide + 2 Water + Protoporphyrinogen IX | cytosol | 1.3.3.3 | A1SY_RS07470 | -
uroporphyrinogen decarboxylase (uroporphyrinogen I) | UroporphyrinogenI + 4 proton -> 4 Carbon dioxide + Coproporphyrinogen I | cytosol | 4.1.1.37 | A1SY_RS22335 | -

Genes: A1SY_RS07470, A1SY_RS17330, A1SY_RS18985, A1SY_RS17560, A1SY_RS00385, A1SY_RS17825, WP_000026030.1, A1SY_RS00390, WP_001588996.1, A1SY_RS17920, A1SY_RS22335